One subsystem of ModelinRefCondition_mgdg181_c (bgoli/cbmpy-dev), a genome-scale metabolic model of an organism or community that the file does not name: 35 reactions.
The model file names no subsystems; reactions are grouped by the subsystem or pathway that their identifiers have in BiGG, VMH, KEGG or MetaCyc, so a group may be only a fragment of its pathway.

1. ETOHtpp
   Ethanol [periplasm] <=> Ethanol [cytosol]

2. D-fructose transport in via proton symport (periplasm)
   H+ [periplasm] + D-Fructose [periplasm] => H+ [cytosol] + D-Fructose [cytosol]

3. sucrose ABC transporter (periplasm)
   ATP [cytosol] + H2O [cytosol] + Sucrose [periplasm] => ADP [cytosol] + H+ [cytosol] + Phosphate [cytosol] + Sucrose [cytosol]

4. pyruvate transport via diffusion (periplasm to cytosol)
   H+ [periplasm] + Pyruvate [periplasm] <=> H+ [cytosol] + Pyruvate [cytosol]

5. spermidine transport in via proton symport
   H+ [periplasm] + Spermidine [periplasm] => H+ [cytosol] + Spermidine [cytosol]

6. alpha-ketoglutarate transport via diffusion (periplasm to cytosol)
   H+ [periplasm] + 2-Oxoglutarate [periplasm] <=> H+ [cytosol] + 2-Oxoglutarate [cytosol]

7. Cobalt (Co+2) ABC transporter (periplasm)
   ATP [cytosol] + H2O [cytosol] + Co2+ [periplasm] => ADP [cytosol] + H+ [cytosol] + Phosphate [cytosol] + Co2+ [cytosol]

8. ARGDH
   H2O [cytosol] + L-Arginine [cytosol] + FAD [cytosol] => Ammonium [cytosol] + 5-Guanidino-2-oxopentanoate [cytosol] + FADH2 [extracellular space]

9. Photon transport ext
   Photon [extracellular space] <=> Photon [periplasm]

10. Photon transport pp
   Photon [periplasm] <=> Photon [cytosol]

11. Copper (Cu+2) ABC transporter (periplasm)
   ATP [cytosol] + H2O [cytosol] + Cu2+ [periplasm] => ADP [cytosol] + H+ [cytosol] + Phosphate [cytosol] + Cu2+ [cytosol]

12. Copper (Cu+2) ABC transporter (periplasm), EC 3.6.3, 3.6.3.4
   ATP [cytosol] + H2O [cytosol] + Cu2+ [cytosol] => ADP [cytosol] + H+ [cytosol] + Phosphate [cytosol] + Cu2+ [thylakoid lumen]

13. Active co2 transporter facilitator (tilacoide)
   3 H+ [cytosol] + H2O [cytosol] + NADPH [cytosol] + Plastoquinone [thylakoid lumen] + CO2 [periplasm] => NADP+ [cytosol] + Bicarbonate [cytosol] + 3 H+ [thylakoid lumen] + Plastoquinol [thylakoid lumen]

14. succinate transport via diffusion (periplasm to cytosol)
   H+ [periplasm] + Succinate [periplasm] <=> H+ [cytosol] + Succinate [cytosol]

15. SUCD2pp
   Plastoquinone [periplasm] + FADH2 [extracellular space] => Plastoquinol [periplasm] + FAD [cytosol]

16. glycine transport via ABC system
   ATP [cytosol] + H2O [cytosol] + Glycine [periplasm] => ADP [cytosol] + H+ [cytosol] + Phosphate [cytosol] + Glycine [cytosol]

17. Glucosylglycerol transport via diffusion (extracellular to periplasm)
   2-(beta-D-Glucosyl)-sn-glycerol [extracellular space] <=> 2-(beta-D-Glucosyl)-sn-glycerol [periplasm]

18. Glucosylglycerol ABC transporter (periplasm)
   ATP [cytosol] + H2O [cytosol] + 2-(beta-D-Glucosyl)-sn-glycerol [periplasm] => ADP [cytosol] + H+ [cytosol] + Phosphate [cytosol] + 2-(beta-D-Glucosyl)-sn-glycerol [cytosol]

19. pyruvate transport via diffusion (periplasm to cytosol)
   H+ [periplasm] + Citrate [periplasm] <=> H+ [cytosol] + Citrate [cytosol]

20. SUCD2u
   Plastoquinone [thylakoid lumen] + FADH2 [extracellular space] => Plastoquinol [thylakoid lumen] + FAD [cytosol]

21. Ni (Ni+2) transport via diffusion (extracellular to periplasm)
   nickel [extracellular space] <=> nickel [periplasm]

22. Nickle (Ni+2) ABC transporter (periplasm)
   ATP [cytosol] + H2O [cytosol] + nickel [periplasm] => ADP [cytosol] + H+ [cytosol] + Phosphate [cytosol] + nickel [cytosol]

23. L-serine transport via ABC system (periplasm)
   ATP [cytosol] + H2O [cytosol] + L-Serine [periplasm] => ADP [cytosol] + H+ [cytosol] + Phosphate [cytosol] + L-Serine [cytosol]

24. NDH2_pp
   H+ [cytosol] + NADH [cytosol] + Plastoquinone [periplasm] => NAD+ [cytosol] + Plastoquinol [periplasm]

25. Malate transport via diffusion (periplasm to cytosol)
   H+ [periplasm] + L-Malate [periplasm] <=> H+ [cytosol] + L-Malate [cytosol]

26. Potasium transport via diffusion (extracellular to periplasm)
   potassium [extracellular space] <=> potassium [periplasm]

27. Potasium ireversible transport (periplasm)
   H+ [periplasm] + potassium [periplasm] => H+ [cytosol] + potassium [cytosol]

28. TRAP system glutamate simport (periplasm)
   H+ [periplasm] + L-Glutamate [periplasm] => H+ [cytosol] + L-Glutamate [cytosol]

29. fumarate transport via diffusion (periplasm to cytosol)
   H+ [periplasm] + Fumarate [periplasm] <=> H+ [cytosol] + Fumarate [cytosol]

30. Active co2 transporter facilitator (periplasm)
   3 H+ [cytosol] + H2O [cytosol] + NADPH [cytosol] + Plastoquinone [periplasm] + CO2 [periplasm] => NADP+ [cytosol] + Bicarbonate [cytosol] + 3 H+ [periplasm] + Plastoquinol [periplasm]

31. O2 transport (diffusion), pp
   O2 [periplasm] <=> O2 [cytosol]

32. BiomassPept
   Peptidoglycan subunit of Synechocystis sp. PCC8603 [periplasm] + 0.83 ATP [cytosol] + 0.83 H2O [cytosol] => 0.83 ADP [cytosol] + 0.83 Phosphate [cytosol] + 0.83 H+ [cytosol] + Biomass Peptidoglycan [periplasm]

33. 23DBtex
   butane-2,3-diol [extracellular space] <=> butane-2,3-diol [periplasm]

34. 23DBtpp
   butane-2,3-diol [periplasm] <=> butane-2,3-diol [cytosol]

35. iron (III) transport via ABC system, EC 3.6.3.30
   ATP [cytosol] + H2O [cytosol] + Fe3+ [periplasm] => ADP [cytosol] + H+ [cytosol] + Phosphate [cytosol] + Fe3+ [cytosol]

Subsystem: Transport